Phenylalanine, tyrosine and tryptophan biosynthesis in Saccharomyces cerevisiae S288C
Subsystem of Model Exported from COBRA Toolbox (hongzhonglu/yeast_GEM_multi_omics_analysis), a genome-scale metabolic model of Saccharomyces cerevisiae S288C. It holds 19 reactions and 14 genes.

reaction | equation | compartment | EC | gene rule | PMID
r_0020: 2-deoxy-D-arabino-heptulosonate 7-phosphate synthetase | D-erythrose 4-phosphate + H2O + phosphoenolpyruvate => 7-phospho-2-dehydro-3-deoxy-D-arabino-heptonic acid + phosphate | cytoplasm | - | ARO3 or ARO4 | -
r_0042: 3-deoxy-D-arabino-heptulosonate 7-phosphate synthetase | D-erythrose 4-phosphate + H2O + phosphoenolpyruvate => 7-phospho-2-dehydro-3-deoxy-D-arabino-heptonic acid + phosphate | cytoplasm | - | ARO4 or ARO3 | -
r_0040: 3-dehydroquinate synthase | 7-phospho-2-dehydro-3-deoxy-D-arabino-heptonic acid => 3-dehydroquinate + phosphate | cytoplasm | - | ARO1 | -
r_0039: 3-dehydroquinate dehydratase | 3-dehydroquinate => 3-dehydroshikimate + H2O | cytoplasm | - | ARO1 | -
r_0996: shikimate dehydrogenase | 3-dehydroshikimate + H+ + NADPH => NADP(+) + shikimate | cytoplasm | - | ARO1 | -
r_0939: prephenate dehydrogenase (NADP) | NADP(+) + prephenate => 3-(4-hydroxyphenyl)pyruvate + CO2 + NADPH | cytoplasm | - | TYR1 | -
r_2119: tyrosine transaminase | 3-(4-hydroxyphenyl)pyruvate + L-alanine <=> L-tyrosine + pyruvate | cytoplasm | - | ARO9 | -
r_0997: shikimate kinase | ATP + shikimate => 3-phosphoshikimic acid + ADP + H+ | cytoplasm | - | ARO1 | -
r_0065: 3-phosphoshikimate 1-carboxyvinyltransferase | 3-phosphoshikimic acid + phosphoenolpyruvate => 5-O-(1-carboxyvinyl)-3-phosphoshikimic acid + phosphate | cytoplasm | - | ARO1 | -
r_0279: chorismate synthase | 5-O-(1-carboxyvinyl)-3-phosphoshikimic acid => chorismate + phosphate | cytoplasm | - | ARO2 | -
r_0203: anthranilate synthase | chorismate + L-glutamine => anthranilate + H+ + L-glutamate + pyruvate | cytoplasm | - | TRP2 and TRP3 | -
r_0202: anthranilate phosphoribosyltransferase | anthranilate + PRPP => diphosphate + N-(5-phospho-beta-D-ribosyl)anthranilate | cytoplasm | - | TRP4 | -
r_0913: phosphoribosylanthranilate isomerase | N-(5-phospho-beta-D-ribosyl)anthranilate => 1-(2-carboxyphenylamino)-1-deoxy-D-ribulose 5-phosphate | cytoplasm | - | TRP1 | -
r_0566: indole-3-glycerol-phosphate synthase | 1-(2-carboxyphenylamino)-1-deoxy-D-ribulose 5-phosphate + H+ => 1-C-(indol-3-yl)glycerol 3-phosphate + CO2 + H2O | cytoplasm | - | TRP3 | -
r_1055: tryptophan synthase (indoleglycerol phosphate) | 1-C-(indol-3-yl)glycerol 3-phosphate + L-serine => glyceraldehyde 3-phosphate + H2O + L-tryptophan | cytoplasm | - | TRP5 | -
r_1056: tryptophan transaminase | 2-oxoglutarate + L-tryptophan => indole-3-pyruvate + L-glutamate | cytoplasm | - | ARO8 | -
r_0851: phenylalanine transaminase | 2-oxoglutarate + L-phenylalanine <=> keto-phenylpyruvate + L-glutamate | cytoplasm | - | ARO8 | -
r_0278: chorismate mutase | chorismate => prephenate | cytoplasm | - | ARO7 | -
r_0938: prephenate dehydratase | H+ + prephenate => CO2 + H2O + keto-phenylpyruvate | cytoplasm | - | PHA2 | -